One subsystem of filtered-Reactions.tbl (DriesClose/Validation-PaRMMoSaHN), a genome-scale metabolic model of an organism or community that the file does not name: 3 reactions and 1 gene.

1. (2R,3S)-3-methylmalate:NAD+ oxidoreductase, EC 1.1.1.85
   NAD + D-erythro-3-Methylmalate -> CO2 + NADH + 2-Oxobutyrate  (cytosol)
   Genes: KDHFCO_06725

2. 3-Isopropylmalate:NAD+ oxidoreductase, EC 1.1.1.85
   NAD + 3-Isopropylmalate <-> H+ + NADH + 2-isopropyl-3-oxosuccinate  (cytosol)
   Genes: KDHFCO_06725

3. 3-isopropylmalate dehydrogenase, EC 1.1.1.85
   NAD + 3-Isopropylmalate -> CO2 + NADH + 4MOP  (cytosol)
   Genes: KDHFCO_06725

Subsystem: aliphatic glucosinolate biosynthesis, side chain elongation cycle